Microbial metabolism in diverse environments - Gordonia alkanivorans (part 1 of 2)
KEGG pathway gav01120
Organism: Gordonia alkanivorans (Prokaryotes > Bacteria > Actinomycetota > Gordonia)
Projected from a reference pathway through KEGG orthologs, so not all of it need apply to this organism.
Class: Pathway map

## Pentose phosphate pathway (Pentose phosphate cycle) (module M00004, complete in this genome)
(1) beta-D-Glucose 6-phosphate <=> D-Glucono-1,5-lactone 6-phosphate. beta-D-Glucose 6-phosphate + NADP+ <=> D-Glucono-1,5-lactone 6-phosphate + NADPH + H+ (R02736, EC 1.1.1.363, 1.1.1.49). Catalysed by glucose-6-phosphate 1-dehydrogenase: C5O27_14650. Alternatively: beta-D-Glucose 6-phosphate + NAD+ <=> D-Glucono-1,5-lactone 6-phosphate + NADH + H+ (R10907, EC 1.1.1.363). Catalysed by glucose-6-phosphate 1-dehydrogenase: C5O27_14650.
(2) D-Glucono-1,5-lactone 6-phosphate <=> 6-Phospho-D-gluconate. D-Glucono-1,5-lactone 6-phosphate + H2O <=> 6-Phospho-D-gluconate (R02035, EC 3.1.1.31). Catalysed by 6-phosphogluconolactonase: pgl (C5O27_14640).
(3) 6-Phospho-D-gluconate <=> D-Ribulose 5-phosphate. 6-Phospho-D-gluconate + NADP+ <=> D-Ribulose 5-phosphate + CO2 + NADPH + H+ (R01528, EC 1.1.1.44). Catalysed by 6-phosphogluconate dehydrogenase: C5O27_16780. Alternatively: 6-Phospho-D-gluconate + NAD+ <=> D-Ribulose 5-phosphate + CO2 + NADH + H+ (R10221, EC 1.1.1.343). Catalysed by 6-phosphogluconate dehydrogenase: C5O27_16780.
(4) D-Ribulose 5-phosphate <=> D-Xylulose 5-phosphate (R01529, EC 5.1.3.1). Catalysed by ribulose-phosphate 3-epimerase: rpe (C5O27_14560).
(5) From the product of step 3: D-Ribulose 5-phosphate <=> D-Ribose 5-phosphate. D-Ribose 5-phosphate <=> D-Ribulose 5-phosphate (R01056, EC 5.3.1.6). Catalysed by ribose 5-phosphate isomerase B: C5O27_12980.
(6) D-Ribose 5-phosphate + D-Xylulose 5-phosphate <=> Sedoheptulose 7-phosphate + D-Glyceraldehyde 3-phosphate. Sedoheptulose 7-phosphate + D-Glyceraldehyde 3-phosphate <=> D-Ribose 5-phosphate + D-Xylulose 5-phosphate (R01641, EC 2.2.1.1). Catalysed by transketolase: C5O27_14660.
(7) Sedoheptulose 7-phosphate + D-Glyceraldehyde 3-phosphate <=> D-Erythrose 4-phosphate + D-Fructose 6-phosphate (R08575, EC 2.2.1.2). Catalysed by transaldolase: tal (C5O27_14655).
(8) D-Erythrose 4-phosphate + D-Xylulose 5-phosphate <=> D-Fructose 6-phosphate + D-Glyceraldehyde 3-phosphate. D-Fructose 6-phosphate + D-Glyceraldehyde 3-phosphate <=> D-Erythrose 4-phosphate + D-Xylulose 5-phosphate (R01067, EC 2.2.1.1). Catalysed by transketolase: C5O27_14660.
(9) D-Fructose 6-phosphate <=> alpha-D-Glucose 6-phosphate. alpha-D-Glucose 6-phosphate <=> D-Fructose 6-phosphate (R13199, EC 5.3.1.9). Catalysed by glucose-6-phosphate isomerase: C5O27_20970.
(10) alpha-D-Glucose 6-phosphate <=> beta-D-Glucose 6-phosphate (R02739, EC 5.3.1.9). Catalysed by glucose-6-phosphate isomerase: C5O27_20970.

## Ectoine biosynthesis, aspartate => ectoine (module M00033, complete in this genome)
(1) L-Aspartate <=> 4-Phospho-L-aspartate. ATP + L-Aspartate <=> ADP + 4-Phospho-L-aspartate (R00480, EC 2.7.2.4). Catalysed by aspartate kinase: C5O27_02795.
(2) 4-Phospho-L-aspartate <=> L-Aspartate 4-semialdehyde. L-Aspartate 4-semialdehyde + Orthophosphate + NADP+ <=> 4-Phospho-L-aspartate + NADPH + H+ (R02291, EC 1.2.1.11). Catalysed by aspartate-semialdehyde dehydrogenase: C5O27_02790.
(3) L-Aspartate 4-semialdehyde <=> L-2,4-Diaminobutanoate. L-Glutamate + L-Aspartate 4-semialdehyde <=> 2-Oxoglutarate + L-2,4-Diaminobutanoate (R06977, EC 2.6.1.76). Catalysed by diaminobutyrate-2-oxoglutarate transaminase: ectB (C5O27_13130).
(4) L-2,4-Diaminobutanoate <=> N(gamma)-Acetyldiaminobutyrate. L-2,4-Diaminobutanoate + Acetyl-CoA <=> N(gamma)-Acetyldiaminobutyrate + CoA (R06978, EC 2.3.1.178). Catalysed by L-2,4-diaminobutyric acid acetyltransferase: ectA (C5O27_13135).
(5) N(gamma)-Acetyldiaminobutyrate <=> Ectoine. N(gamma)-Acetyldiaminobutyrate <=> H2O + Ectoine (R06979, EC 4.2.1.108). Catalysed by L-ectoine synthase: ectC (C5O27_13125).

## Assimilatory sulfate reduction, sulfate => H2S (module M00176, complete in this genome)
(1) Sulfate <=> Adenylyl sulfate. ATP + Sulfate <=> Diphosphate + Adenylyl sulfate (R00529, EC 2.7.7.4). Catalysed by bifunctional enzyme CysN/CysC: cysC (C5O27_00740); sulfate adenylyltransferase subunit 1: C5O27_11680; sulfate adenylyltransferase subunit 2: C5O27_00745, C5O27_11685.
(2) Adenylyl sulfate <=> 3'-Phosphoadenylyl sulfate. ATP + Adenylyl sulfate <=> ADP + 3'-Phosphoadenylyl sulfate (R00509, EC 2.7.1.25). Catalysed by bifunctional enzyme CysN/CysC: cysC.
(3) 3'-Phosphoadenylyl sulfate <=> Sulfite. Thioredoxin + 3'-Phosphoadenylyl sulfate <=> Thioredoxin disulfide + Sulfite + Adenosine 3',5'-bisphosphate (R02021, EC 1.8.4.8). Catalysed by phosphoadenosine phosphosulfate reductase: C5O27_11690.
(4) Sulfite <=> Hydrogen sulfide. Hydrogen sulfide + 3 NADP+ + 3 H2O <=> Sulfite + 3 NADPH + 3 H+ (R00858, EC 1.8.1.2). Catalysed by sulfite reductase (NADPH) flavoprotein alpha-component: C5O27_18415, C5O27_20650. Alternatively: Hydrogen sulfide + 6 Oxidized ferredoxin + 3 H2O <=> Sulfite + 6 Reduced ferredoxin + 6 H+ (R00859, EC 1.8.7.1). Catalysed by sulfite reductase (ferredoxin): C5O27_11695.

## Dissimilatory nitrate reduction, nitrate => ammonia (module M00530, complete in this genome)
(1) Nitrate <=> Nitrite. Nitrite + Acceptor + H2O <=> Nitrate + Reduced acceptor (R00798, EC 1.7.99.-). Catalysed by nitrate reductase / nitrite oxidoreductase, alpha subunit: C5O27_09345; nitrate reductase / nitrite oxidoreductase, beta subunit: narH (C5O27_09340); nitrate reductase gamma subunit: narI (C5O27_09330). Alternatively: Nitrate + Hydroquinone <=> Nitrite + Quinone + H2O (R09497, EC 1.7.5.1). Catalysed by nitrate reductase / nitrite oxidoreductase, alpha subunit: C5O27_09345; nitrate reductase / nitrite oxidoreductase, beta subunit: narH; nitrate reductase gamma subunit: narI.
(2) Nitrite <=> Ammonia. Ammonia + 3 NAD+ + 2 H2O <=> Nitrite + 3 NADH + 3 H+ (R00787, EC 1.7.1.15, 1.7.1.4). Catalysed by nitrite reductase (NADH) large subunit: C5O27_09970; nitrite reductase (NADH) small subunit: C5O27_09975; nitrite reductase [NAD(P)H] small subunit: C5O27_20675; nitrite reductase [NAD(P)H] large subunit: C5O27_20680.

## Phosphate acetyltransferase-acetate kinase pathway, acetyl-CoA => acetate (module M00579, complete in this genome)
(1) Acetyl-CoA <=> Acetyl phosphate. Acetyl-CoA + Orthophosphate <=> CoA + Acetyl phosphate (R00230, EC 2.3.1.8). Catalysed by phosphate acetyltransferase: C5O27_06495.
(2) Acetyl phosphate <=> Acetate. ATP + Acetate <=> ADP + Acetyl phosphate (R00315, EC 2.7.2.1). Catalysed by acetate kinase: C5O27_06500.

## CAM (Crassulacean acid metabolism), dark (module M00168, complete in this genome)
(1) Phosphoenolpyruvate + CO2 <=> Oxaloacetate. Orthophosphate + Oxaloacetate <=> H2O + Phosphoenolpyruvate + CO2 (R00345, EC 4.1.1.31). Catalysed by phosphoenolpyruvate carboxylase: C5O27_14630.
(2) Oxaloacetate <=> (S)-Malate. (S)-Malate + NAD+ <=> Oxaloacetate + NADH + H+ (R00342, EC 1.1.1.37). Catalysed by malate dehydrogenase: C5O27_16870.

## Reductive citrate cycle (Arnon-Buchanan cycle) (module M00173, partly present)
(1) Acetyl-CoA <=> Pyruvate. Reaction R01196 or R10866. No gene is listed for this step.
(2) Pyruvate <=> Phosphoenolpyruvate. ATP + Pyruvate + H2O <=> AMP + Phosphoenolpyruvate + Orthophosphate (R00199, EC 2.7.9.2). Catalysed by pyruvate, water dikinase: C5O27_21840. Alternatively: ATP + Pyruvate + Orthophosphate <=> AMP + Phosphoenolpyruvate + Diphosphate (R00206, EC 2.7.9.1). Catalysed by pyruvate, orthophosphate dikinase: C5O27_07050.
(3) Phosphoenolpyruvate <=> Oxaloacetate. Reaction R00345 (C5O27_14630), as in step 1 of module M00168.
Alternative to steps 2-3: Pyruvate <=> Oxaloacetate. ATP + Pyruvate + HCO3- <=> ADP + Orthophosphate + Oxaloacetate (R00344, EC 6.4.1.1). Catalysed by pyruvate carboxylase: C5O27_18885.
(4) Oxaloacetate <=> (S)-Malate. Reaction R00342 (C5O27_16870), as in step 2 of module M00168.
(5) (S)-Malate <=> Fumarate. (S)-Malate <=> Fumarate + H2O (R01082, EC 4.2.1.2). Catalysed by fumarate hydratase, class I: C5O27_19540; fumarate hydratase, class II: aspA (C5O27_19545).
(6) Fumarate <=> Succinate. Quinone + Succinate <=> Hydroquinone + Fumarate (R02164, EC 1.3.5.1). Catalysed by succinate dehydrogenase flavoprotein subunit: C5O27_17660, C5O27_19075; succinate dehydrogenase iron-sulfur subunit: C5O27_17655, C5O27_19080; succinate dehydrogenase cytochrome b subunit: sdhC (C5O27_19065); succinate dehydrogenase membrane anchor subunit: C5O27_19070.
(7) Succinate <=> Succinyl-CoA. ATP + Succinate + CoA <=> ADP + Orthophosphate + Succinyl-CoA (R00405, EC 6.2.1.5). Catalysed by succinyl-CoA synthetase alpha subunit: C5O27_20935; succinyl-CoA synthetase beta subunit: C5O27_20940.
(8) Succinyl-CoA <=> 2-Oxoglutarate. Reaction R01197. No gene is listed for this step.
(9) 2-Oxoglutarate <=> Isocitrate. Isocitrate + NADP+ <=> 2-Oxoglutarate + CO2 + NADPH + H+ (R00267, EC 1.1.1.42). Catalysed by isocitrate dehydrogenase: C5O27_07485.
(10) Isocitrate <=> cis-Aconitate. Isocitrate <=> cis-Aconitate + H2O (R01900, EC 4.2.1.3). Catalysed by aconitate hydratase: C5O27_05180, acnA (C5O27_14785).
(11) cis-Aconitate <=> Citrate. Citrate <=> cis-Aconitate + H2O (R01325, EC 4.2.1.3). Catalysed by aconitate hydratase: C5O27_05180, acnA.
(12) Citrate <=> (3S)-Citryl-CoA. Reaction R01322. No gene is listed for this step.
(13) (3S)-Citryl-CoA <=> Oxaloacetate + Acetyl-CoA. Reaction R00354. No gene is listed for this step.

## Reductive pentose phosphate cycle (Calvin cycle) (module M00165, partly present)
(1) CO2 + D-Ribulose 1,5-bisphosphate <=> 3-Phospho-D-glycerate. Reaction R00024. No gene is listed for this step.
(2) 3-Phospho-D-glycerate <=> 3-Phospho-D-glyceroyl phosphate. ATP + 3-Phospho-D-glycerate <=> ADP + 3-Phospho-D-glyceroyl phosphate (R01512, EC 2.7.2.3). Catalysed by phosphoglycerate kinase: pgk (C5O27_14615).
(3) 3-Phospho-D-glyceroyl phosphate <=> D-Glyceraldehyde 3-phosphate. D-Glyceraldehyde 3-phosphate + Orthophosphate + NAD+ <=> 3-Phospho-D-glyceroyl phosphate + NADH + H+ (R01061, EC 1.2.1.12). Catalysed by glyceraldehyde 3-phosphate dehydrogenase (phosphorylating): gap (C5O27_14610).
(4) D-Glyceraldehyde 3-phosphate <=> Glycerone phosphate (R01015, EC 5.3.1.1). Catalysed by triosephosphate isomerase (TIM): C5O27_14620.
(5) D-Glyceraldehyde 3-phosphate + Glycerone phosphate <=> D-Fructose 1,6-bisphosphate. D-Fructose 1,6-bisphosphate <=> Glycerone phosphate + D-Glyceraldehyde 3-phosphate (R01068, EC 4.1.2.13). Catalysed by fructose-bisphosphate aldolase, class II: C5O27_07740.
(6) D-Fructose 1,6-bisphosphate <=> D-Fructose 6-phosphate. D-Fructose 1,6-bisphosphate + H2O <=> D-Fructose 6-phosphate + Orthophosphate (R00762, EC 3.1.3.11). Catalysed by fructose-1,6-bisphosphatase II: glpX (C5O27_19535).
(7) D-Fructose 6-phosphate + D-Glyceraldehyde 3-phosphate <=> D-Erythrose 4-phosphate + D-Xylulose 5-phosphate. Reaction R01067 (C5O27_14660), as in step 8 of module M00004.
(8) D-Erythrose 4-phosphate + Glycerone phosphate <=> Sedoheptulose 1,7-bisphosphate. Sedoheptulose 1,7-bisphosphate <=> Glycerone phosphate + D-Erythrose 4-phosphate (R01829, EC 4.1.2.13). Catalysed by fructose-bisphosphate aldolase, class II: C5O27_07740.
(9) From the product of step 7: D-Erythrose 4-phosphate + D-Fructose 6-phosphate <=> Sedoheptulose 7-phosphate + D-Glyceraldehyde 3-phosphate. Reaction R08575 (tal), as in step 7 of module M00004.
(10) From the product of step 8: Sedoheptulose 1,7-bisphosphate <=> Sedoheptulose 7-phosphate. Reaction R01845. No gene is listed for this step.
(11) Sedoheptulose 7-phosphate + D-Glyceraldehyde 3-phosphate <=> D-Ribose 5-phosphate + D-Xylulose 5-phosphate. Reaction R01641 (C5O27_14660), as in step 6 of module M00004.
(12) D-Ribose 5-phosphate <=> D-Ribulose 5-phosphate. Reaction R01056 (C5O27_12980), as in step 5 of module M00004.
(13) From the product of step 11: D-Xylulose 5-phosphate <=> D-Ribulose 5-phosphate. Reaction R01529 (rpe), as in step 4 of module M00004.
(14) D-Ribulose 5-phosphate <=> D-Ribulose 1,5-bisphosphate. Reaction R01523. No gene is listed for this step.

## F420 biosynthesis, archaea (module M00378, partly present)
(1) 5-Amino-6-(1-D-ribitylamino)uracil <=> 5-Amino-5-(4-hydroxybenzyl)-6-(D-ribitylimino)-5,6-dihydrouracil. 5-Amino-6-(1-D-ribitylamino)uracil + L-Tyrosine + S-Adenosyl-L-methionine <=> 5-Amino-5-(4-hydroxybenzyl)-6-(D-ribitylimino)-5,6-dihydrouracil + Iminoglycine + L-Methionine + 5'-Deoxyadenosine (R12161, EC 2.5.1.147). Catalysed by FO synthase: C5O27_10895, cofG (C5O27_10905).
(2) 5-Amino-5-(4-hydroxybenzyl)-6-(D-ribitylimino)-5,6-dihydrouracil <=> 7,8-Didemethyl-8-hydroxy-5-deazariboflavin. 5-Amino-5-(4-hydroxybenzyl)-6-(D-ribitylimino)-5,6-dihydrouracil + S-Adenosyl-L-methionine <=> 7,8-Didemethyl-8-hydroxy-5-deazariboflavin + Ammonia + L-Methionine + 5'-Deoxyadenosine (R12162, EC 4.3.1.32). Catalysed by FO synthase: C5O27_10895, cofG.
(3) New starting compound: (2S)-2-Phospholactate <=> (2S)-Lactyl-2-diphospho-5'-guanosine. (2S)-2-Phospholactate + GTP <=> (2S)-Lactyl-2-diphospho-5'-guanosine + Diphosphate (R09397, EC 2.7.7.68). Catalysed by 2-phospho-L-lactate/phosphoenolpyruvate guanylyltransferase: cofC (C5O27_11430).
(4) (2S)-Lactyl-2-diphospho-5'-guanosine + 7,8-Didemethyl-8-hydroxy-5-deazariboflavin <=> Coenzyme F420-0. 7,8-Didemethyl-8-hydroxy-5-deazariboflavin + (2S)-Lactyl-2-diphospho-5'-guanosine <=> Coenzyme F420-0 + GMP (R09398, EC 2.7.8.28). Catalysed by LPPG:FO 2-phospho-L-lactate transferase: C5O27_11010.
(5) Coenzyme F420-0 <=> Coenzyme F420-1. Coenzyme F420-0 + GTP + L-Glutamate <=> Coenzyme F420-1 + GDP + Orthophosphate (R09399, EC 6.3.2.31). Catalysed by dehydro coenzyme F420 reductase / coenzyme F420-0:L-glutamate ligase / coenzyme F420-1:gamma-L-glutamate ligase: C5O27_11005.
(6) Coenzyme F420-1 <=> Coenzyme F420. Coenzyme F420-1 + GTP + L-Glutamate <=> Coenzyme F420 + GDP + Orthophosphate (R09400, EC 6.3.2.34). Catalysed by dehydro coenzyme F420 reductase / coenzyme F420-0:L-glutamate ligase / coenzyme F420-1:gamma-L-glutamate ligase: C5O27_11005.

## Methylcitrate cycle (module M00982, partly present)
(1) Oxaloacetate + Propanoyl-CoA <=> 2-Methylcitrate. Reaction R00931. No gene is listed for this step.
(2) 2-Methylcitrate <=> 2-Methyl-trans-aconitate. Reaction R11263. No gene is listed for this step.
(3) 2-Methyl-trans-aconitate <=> (Z)-But-2-ene-1,2,3-tricarboxylate. Reaction R11264. No gene is listed for this step.
(4) (Z)-But-2-ene-1,2,3-tricarboxylate <=> (2S,3R)-3-Hydroxybutane-1,2,3-tricarboxylate. (2S,3R)-3-Hydroxybutane-1,2,3-tricarboxylate <=> (Z)-But-2-ene-1,2,3-tricarboxylate + H2O (R04425, EC 4.2.1.99). Catalysed by aconitate hydratase A / 2-methylisocitrate dehydratase: acnA.
(5) (2S,3R)-3-Hydroxybutane-1,2,3-tricarboxylate <=> Succinate. (2S,3R)-3-Hydroxybutane-1,2,3-tricarboxylate <=> Pyruvate + Succinate (R00409, EC 4.1.3.30). Catalysed by isocitrate/methylisocitrate lyase: C5O27_01495.
(6) Succinate <=> Fumarate. Reaction R02164 (C5O27_17660, C5O27_19075, C5O27_17655, C5O27_19080, sdhC, C5O27_19070), as in step 6 of module M00173.
(7) Fumarate <=> (S)-Malate. Reaction R01082 (C5O27_19540, aspA), as in step 5 of module M00173.
(8) (S)-Malate <=> Oxaloacetate. Reaction R00342 (C5O27_16870), as in step 2 of module M00168. Alternatively: (S)-Malate + Quinone <=> Oxaloacetate + Hydroquinone (R00361, EC 1.1.5.4). Catalysed by malate dehydrogenase (quinone): mqo (C5O27_13465).

## Benzoate degradation, benzoate => catechol / methylbenzoate => methylcatechol (module M00551, partly present)
(1) Benzoate <=> (1R,6S)-1,6-Dihydroxycyclohexa-2,4-diene-1-carboxylate. Benzoate + NADH + H+ + Oxygen <=> (1R,6S)-1,6-Dihydroxycyclohexa-2,4-diene-1-carboxylate + NAD+ (R05621, EC 1.14.12.10). Catalysed by benzoate/toluate 1,2-dioxygenase subunit alpha: benA (C5O27_07365); benzoate/toluate 1,2-dioxygenase subunit beta: benB (C5O27_07360); benzoate/toluate 1,2-dioxygenase reductase component: C5O27_07355.
(2) (1R,6S)-1,6-Dihydroxycyclohexa-2,4-diene-1-carboxylate <=> Catechol. Reaction R00813. No gene is listed for this step.
(3) New starting compound: Toluate <=> cis-1,2-Dihydroxy-4-methylcyclohexa-3,5-diene-1-carboxylate. Toluate + Oxygen + NADH + H+ <=> cis-1,2-Dihydroxy-4-methylcyclohexa-3,5-diene-1-carboxylate + NAD+ (R05290, EC 1.14.12.-). Catalysed by benzoate/toluate 1,2-dioxygenase subunit alpha: benA; benzoate/toluate 1,2-dioxygenase subunit beta: benB; benzoate/toluate 1,2-dioxygenase reductase component: C5O27_07355.
(4) cis-1,2-Dihydroxy-4-methylcyclohexa-3,5-diene-1-carboxylate <=> 4-Methylcatechol. Reaction R05292. No gene is listed for this step.
(5) New starting compound: o-Toluate <=> 1,2-Dihydroxy-6-methylcyclohexa-3,5-dienecarboxylate. o-Toluate + Oxygen + NADH + H+ <=> 1,2-Dihydroxy-6-methylcyclohexa-3,5-dienecarboxylate + NAD+ (R05428, EC 1.14.12.-). Catalysed by benzoate/toluate 1,2-dioxygenase subunit alpha: benA; benzoate/toluate 1,2-dioxygenase subunit beta: benB; benzoate/toluate 1,2-dioxygenase reductase component: C5O27_07355.
(6) 1,2-Dihydroxy-6-methylcyclohexa-3,5-dienecarboxylate <=> 2,3-Dihydroxytoluene. Reaction R05314. No gene is listed for this step.
(7) New starting compound: m-Methylbenzoate <=> 1,6-Dihydroxy-5-methylcyclohexa-2,4-dienecarboxylate. m-Methylbenzoate + NADH + Oxygen + H+ <=> 1,6-Dihydroxy-5-methylcyclohexa-2,4-dienecarboxylate + NAD+ (R05665, EC 1.14.12.-). Catalysed by benzoate/toluate 1,2-dioxygenase subunit alpha: benA; benzoate/toluate 1,2-dioxygenase subunit beta: benB; benzoate/toluate 1,2-dioxygenase reductase component: C5O27_07355.
(8) 1,6-Dihydroxy-5-methylcyclohexa-2,4-dienecarboxylate <=> 2,3-Dihydroxytoluene. Reaction R05309. No gene is listed for this step.

## Catechol ortho-cleavage, catechol => 3-oxoadipate (module M00568, partly present)
(1) Catechol <=> cis,cis-Muconate. Catechol + Oxygen <=> cis,cis-Muconate (R00817, EC 1.13.11.1). Catalysed by catechol 1,2-dioxygenase: catA (C5O27_07380), catA (C5O27_20165).
(2) cis,cis-Muconate <=> (S)-5-Oxo-2,5-dihydrofuran-2-acetate. Reaction R06989. No gene is listed for this step.
(3) (S)-5-Oxo-2,5-dihydrofuran-2-acetate <=> 2-Oxo-2,3-dihydrofuran-5-acetate (R06990, EC 5.3.3.4). Catalysed by muconolactone D-isomerase: catC (C5O27_07385).
(4) 2-Oxo-2,3-dihydrofuran-5-acetate <=> 3-Oxoadipate. 2-Oxo-2,3-dihydrofuran-5-acetate + H2O <=> 3-Oxoadipate (R02991, EC 3.1.1.24). Catalysed by 3-oxoadipate enol-lactonase: pcaD (C5O27_07335), C5O27_11825.

## Further reactions
Acetyl-CoA <=> Malonyl-CoA. ATP + Acetyl-CoA + HCO3- <=> ADP + Orthophosphate + Malonyl-CoA (R00742, EC 6.4.1.2). Catalysed by acetyl-CoA carboxylase biotin carboxyl carrier protein: C5O27_09890; acetyl-CoA/propionyl-CoA/long-chain acyl-CoA carboxylase, biotin carboxylase, biotin carboxyl carrier protein: C5O27_18805; acetyl-CoA/propionyl-CoA carboxylase carboxyl transferase subunit: C5O27_11980.
3-Hydroxypropionyl-CoA <=> Propenoyl-CoA. 3-Hydroxypropionyl-CoA <=> Propenoyl-CoA + H2O (R03045, EC 4.2.1.17). Catalysed by enoyl-CoA hydratase: C5O27_00920, C5O27_07320, C5O27_11145; 3-hydroxyacyl-CoA dehydrogenase / enoyl-CoA hydratase / 3-hydroxybutyryl-CoA epimerase: C5O27_06100.
Propanoyl-CoA <=> (S)-Methylmalonyl-CoA. ATP + Propanoyl-CoA + HCO3- <=> ADP + Orthophosphate + (S)-Methylmalonyl-CoA (R01859, EC 6.4.1.3). Catalysed by acetyl-CoA/propionyl-CoA/long-chain acyl-CoA carboxylase, biotin carboxylase, biotin carboxyl carrier protein: C5O27_18805; acetyl-CoA/propionyl-CoA carboxylase carboxyl transferase subunit: C5O27_11980; propionyl-CoA/long-chain acyl-CoA carboxylase carboxyl transferase subunit: C5O27_18765; acyl-CoA carboxylase epsilon subunit: C5O27_18770.
(S)-Methylmalonyl-CoA <=> (R)-Methylmalonyl-CoA. (R)-Methylmalonyl-CoA <=> (S)-Methylmalonyl-CoA (R02765, EC 5.1.99.1). Catalysed by methylmalonyl-CoA/ethylmalonyl-CoA epimerase: mce (C5O27_18250).
(R)-Methylmalonyl-CoA <=> Succinyl-CoA (R00833, EC 5.4.99.2). Catalysed by methylmalonyl-CoA mutase: C5O27_14870, C5O27_14875.
2-Methylfumaryl-CoA <=> 3-Methylfumaryl-CoA (R09283, EC 5.4.1.3). Catalysed by 2-methylfumaryl-CoA isomerase: C5O27_07270.
Crotonoyl-CoA <=> (S)-3-Hydroxybutanoyl-CoA. (S)-3-Hydroxybutanoyl-CoA <=> Crotonoyl-CoA + H2O (R03026, EC 4.2.1.17). Catalysed by enoyl-CoA hydratase: C5O27_00920, C5O27_07320, C5O27_11145; 3-hydroxyacyl-CoA dehydrogenase / enoyl-CoA hydratase / 3-hydroxybutyryl-CoA epimerase: C5O27_06100.
(S)-3-Hydroxybutanoyl-CoA <=> Acetoacetyl-CoA. (S)-3-Hydroxybutanoyl-CoA + NAD+ <=> Acetoacetyl-CoA + NADH + H+ (R01975, EC 1.1.1.35). Catalysed by 3-hydroxyacyl-CoA dehydrogenase / enoyl-CoA hydratase / 3-hydroxybutyryl-CoA epimerase: C5O27_06100.
Acetoacetyl-CoA <=> Acetyl-CoA. 2 Acetyl-CoA <=> CoA + Acetoacetyl-CoA (R00238, EC 2.3.1.16, 2.3.1.9). Catalysed by acetyl-CoA C-acetyltransferase: C5O27_01845, C5O27_06095, C5O27_06375, C5O27_07125, C5O27_07330, C5O27_08055, C5O27_08165, C5O27_08195, C5O27_10805, C5O27_18245, C5O27_19755, C5O27_20245; acetyl-CoA acyltransferase: C5O27_08055, C5O27_08165, C5O27_16500, C5O27_20270.
2-Hydroxymuconate <=> gamma-Oxalocrotonate (R03966, EC 5.3.2.6). Catalysed by 4-oxalocrotonate tautomerase: C5O27_17885.
2-Hydroxy-2,4-pentadienoate <=> 4-Hydroxy-2-oxopentanoate. 2-Hydroxy-2,4-pentadienoate + H2O <=> 4-Hydroxy-2-oxopentanoate (R02601, EC 4.2.1.80). Catalysed by 2-keto-4-pentenoate hydratase: C5O27_00915, C5O27_10790.
4-Hydroxy-2-oxopentanoate <=> Pyruvate + Acetaldehyde. Acetaldehyde + Pyruvate <=> 4-Hydroxy-2-oxopentanoate (R00750, EC 4.1.3.39). Catalysed by 4-hydroxy 2-oxovalerate aldolase: dmpG (C5O27_00905), dmpG (C5O27_10800).
Acetaldehyde <=> Acetyl-CoA. Acetaldehyde + CoA + NAD+ <=> Acetyl-CoA + NADH + H+ (R00228, EC 1.2.1.10). Catalysed by acetaldehyde dehydrogenase / alcohol dehydrogenase: C5O27_14205; acetaldehyde dehydrogenase: C5O27_00910, C5O27_10795.
2-Hydroxy-5-methyl-cis,cis-muconate <=> 2-Oxo-5-methyl-cis-muconate (R05389, EC 5.3.2.6). Catalysed by 4-oxalocrotonate tautomerase: C5O27_17885.
(2S)-Ethylmalonyl-CoA <=> (2R)-Ethylmalonyl-CoA (R09979, EC 5.1.99.1). Catalysed by methylmalonyl-CoA/ethylmalonyl-CoA epimerase: mce.
Oxaloacetate + Acetyl-CoA <=> Citrate. Citrate + CoA <=> Acetyl-CoA + H2O + Oxaloacetate (R00351, EC 2.3.3.1). Catalysed by citrate synthase: C5O27_21245, C5O27_21300.
Isocitrate <=> Oxalosuccinate. Isocitrate + NADP+ <=> Oxalosuccinate + NADPH + H+ (R01899, EC 1.1.1.42). Catalysed by isocitrate dehydrogenase: C5O27_07485.
Oxalosuccinate <=> 2-Oxoglutarate. Oxalosuccinate <=> 2-Oxoglutarate + CO2 (R00268, EC 1.1.1.42). Catalysed by isocitrate dehydrogenase: C5O27_07485.
2-Oxoglutarate <=> L-Glutamate. L-Glutamate + NADP+ + H2O <=> 2-Oxoglutarate + Ammonia + NADPH + H+ (R00248, EC 1.4.1.13, 1.4.1.4). Catalysed by glutamate dehydrogenase (NADP+): C5O27_16540; glutamate synthase (NADPH) large chain: C5O27_04035, C5O27_17850; glutamate synthase (NADPH) small chain: gltD (C5O27_04030), gltD (C5O27_17845).
5-Oxopentanoate <=> Glutarate. 5-Oxopentanoate + NAD+ + H2O <=> Glutarate + NADH + H+ (R02401, EC 1.2.1.20). Catalysed by succinate-semialdehyde dehydrogenase / glutarate-semialdehyde dehydrogenase: C5O27_00085, C5O27_04000, C5O27_07695, C5O27_16510.
Glutaryl-CoA <=> Crotonoyl-CoA. Glutaryl-CoA + Electron-transferring flavoprotein <=> Crotonoyl-CoA + Reduced electron-transferring flavoprotein + CO2 (R02488, EC 1.3.8.6). Catalysed by glutaryl-CoA dehydrogenase: C5O27_07170.
Glycine <=> L-Serine. 5,10-Methylenetetrahydrofolate + Glycine + H2O <=> Tetrahydrofolate + L-Serine (R00945, EC 2.1.2.1). Catalysed by glycine hydroxymethyltransferase: C5O27_18390, C5O27_19600.
D-Glycerate <=> 2-Phospho-D-glycerate. D-Glycerate + ATP <=> 2-Phospho-D-glycerate + ADP (R08572, EC 2.7.1.165). Catalysed by glycerate 2-kinase: C5O27_12220.
2-Phospho-D-glycerate <=> Phosphoenolpyruvate. 2-Phospho-D-glycerate <=> Phosphoenolpyruvate + H2O (R00658, EC 4.2.1.11). Catalysed by enolase 1/2/3: C5O27_19995.
trans-Cinnamate <=> cis-3-(3-Carboxyethenyl)-3,5-cyclohexadiene-1,2-diol. trans-Cinnamate + Oxygen + NADH + H+ <=> cis-3-(3-Carboxyethenyl)-3,5-cyclohexadiene-1,2-diol + NAD+ (R06783, EC 1.14.12.19). Catalysed by 3-phenylpropionate/trans-cinnamate dioxygenase ferredoxin reductase component: C5O27_05405, C5O27_15995, C5O27_16305.
2-(1,2-Epoxy-1,2-dihydrophenyl)acetyl-CoA <=> 2-Oxepin-2(3H)-ylideneacetyl-CoA (R09837, EC 5.3.3.18). Catalysed by 2-(1,2-epoxy-1,2-dihydrophenyl)acetyl-CoA isomerase: C5O27_07030, C5O27_11470.
3-Oxo-5,6-dehydrosuberyl-CoA <=> 5-Carboxy-2-pentenoyl-CoA. 3-Oxo-5,6-dehydrosuberyl-CoA + CoA <=> 5-Carboxy-2-pentenoyl-CoA + Acetyl-CoA (R09839, EC 2.3.1.223). Catalysed by 2-(1,2-epoxy-1,2-dihydrophenyl)acetyl-CoA isomerase: C5O27_07030, C5O27_11470.
5-Carboxy-2-pentenoyl-CoA <=> (3S)-3-Hydroxyadipyl-CoA. 5-Carboxy-2-pentenoyl-CoA + H2O <=> (3S)-3-Hydroxyadipyl-CoA (R06942, EC 4.2.1.17). Catalysed by enoyl-CoA hydratase: C5O27_00920, C5O27_07320, C5O27_11145; 3-hydroxyacyl-CoA dehydrogenase / enoyl-CoA hydratase / 3-hydroxybutyryl-CoA epimerase: C5O27_06100.
(3S)-3-Hydroxyadipyl-CoA <=> 3-Oxoadipyl-CoA. (3S)-3-Hydroxyadipyl-CoA + NAD+ <=> 3-Oxoadipyl-CoA + NADH + H+ (R06941, EC 1.1.1.157, 1.1.1.35). Catalysed by 3-hydroxybutyryl-CoA dehydrogenase: C5O27_01490, C5O27_07535; 3-hydroxyacyl-CoA dehydrogenase / enoyl-CoA hydratase / 3-hydroxybutyryl-CoA epimerase: C5O27_06100.
3-Oxoadipyl-CoA <=> Succinyl-CoA. Succinyl-CoA + Acetyl-CoA <=> CoA + 3-Oxoadipyl-CoA (R00829, EC 2.3.1.16). Catalysed by acetyl-CoA acyltransferase: C5O27_08055, C5O27_08165, C5O27_16500, C5O27_20270.
5,10-Methylenetetrahydromethanopterin <=> 5-Methyl-5,6,7,8-tetrahydromethanopterin. 5,10-Methylenetetrahydromethanopterin + Reduced coenzyme F420 <=> 5-Methyl-5,6,7,8-tetrahydromethanopterin + Coenzyme F420 (R04464, EC 1.5.98.2). Catalysed by 5,10-methylenetetrahydromethanopterin reductase: C5O27_08760.
Acetate <=> Acetyl-CoA. ATP + Acetate + CoA <=> AMP + Diphosphate + Acetyl-CoA (R00235, EC 6.2.1.1). Catalysed by acetyl-CoA synthetase: acs (C5O27_02480), C5O27_04230.
10-Formyltetrahydrofolate <=> 5,10-Methenyltetrahydrofolate. 5,10-Methenyltetrahydrofolate + H2O <=> 10-Formyltetrahydrofolate + H+ (R01655, EC 3.5.4.9). Catalysed by methylenetetrahydrofolate dehydrogenase (NADP+) / methenyltetrahydrofolate cyclohydrolase: C5O27_19190.
5,10-Methenyltetrahydrofolate <=> 5,10-Methylenetetrahydrofolate. 5,10-Methylenetetrahydrofolate + NADP+ <=> 5,10-Methenyltetrahydrofolate + NADPH (R01220, EC 1.5.1.5). Catalysed by methylenetetrahydrofolate dehydrogenase (NADP+) / methenyltetrahydrofolate cyclohydrolase: C5O27_19190.
5,10-Methylenetetrahydrofolate <=> 5-Methyltetrahydrofolate. 5-Methyltetrahydrofolate + NAD+ <=> 5,10-Methylenetetrahydrofolate + NADH + H+ (R07168, EC 1.5.1.54). Catalysed by methylenetetrahydrofolate reductase (NADH): C5O27_12400.
Maleamate <=> Maleic acid. Maleic acid + Ammonia <=> Maleamate + H2O (R03540, EC 3.5.1.107). Catalysed by maleamate amidohydrolase: C5O27_04045.
Maleic acid <=> Fumarate (R01087, EC 5.2.1.1). Catalysed by maleate isomerase: C5O27_07610.
(2R)-3-Sulfolactate <=> 3-Sulfopyruvate. (2R)-3-Sulfolactate + NAD+ <=> 3-Sulfopyruvate + NADH + H+ (R07136, EC 1.1.1.37). Catalysed by malate dehydrogenase: C5O27_16870.
2-Hydroxycyclohexane-1-carbonyl-CoA <=> 2-Oxocyclohexane-1-carbonyl-CoA. 2-Hydroxycyclohexane-1-carbonyl-CoA + NAD+ <=> 2-Oxocyclohexane-1-carbonyl-CoA + NADH + H+ (R05582, EC 1.1.1.-). Catalysed by 2-hydroxycyclohexanecarboxyl-CoA dehydrogenase: C5O27_17790.
3-Oxopropanoate <=> Acetyl-CoA. 3-Oxopropanoate + CoA + NAD+ <=> Acetyl-CoA + CO2 + NADH + H+ (R00705, EC 1.2.1.18, 1.2.1.27). Catalysed by malonate-semialdehyde dehydrogenase (acetylating) / methylmalonate-semialdehyde dehydrogenase: mmsA (C5O27_08460).
3-Oxopropanoate <=> Acetyl-CoA. 3-Oxopropanoate + CoA + NADP+ <=> Acetyl-CoA + CO2 + NADPH + H+ (R00706, EC 1.2.1.18). Catalysed by malonate-semialdehyde dehydrogenase (acetylating) / methylmalonate-semialdehyde dehydrogenase: mmsA.
D-Fructose 6-phosphate <=> D-Fructose 1,6-bisphosphate. ATP + D-Fructose 6-phosphate <=> ADP + D-Fructose 1,6-bisphosphate (R00756, EC 2.7.1.11). Catalysed by 6-phosphofructokinase 2: C5O27_16065; ATP-dependent phosphofructokinase / diphosphate-dependent phosphofructokinase: C5O27_11290.
Ectoine <=> N(alpha)-Acetyl-L-2,4-diaminobutyrate. Ectoine + H2O <=> N(alpha)-Acetyl-L-2,4-diaminobutyrate (R09800, EC 3.5.4.44). Catalysed by ectoine hydrolase: C5O27_07690.
Nitrite <=> Ammonia. Ammonia + 3 NADP+ + 2 H2O <=> Nitrite + 3 NADPH + 3 H+ (R00789, EC 1.7.1.4). Catalysed by nitrite reductase [NAD(P)H] small subunit: C5O27_20675; nitrite reductase [NAD(P)H] large subunit: C5O27_20680.
Acetaldehyde <=> Acetate. Acetaldehyde + NAD+ + H2O <=> Acetate + NADH + H+ (R00710, EC 1.2.1.3). Catalysed by aldehyde dehydrogenase (NAD+): C5O27_00625, C5O27_01825, C5O27_01930, C5O27_07060, C5O27_07415, C5O27_08705, C5O27_19820.
Acetaldehyde <=> Acetate. Acetaldehyde + NADP+ + H2O <=> Acetate + NADPH + H+ (R00711, EC 1.2.1.-). Catalysed by aldehyde dehydrogenase: C5O27_04150.
Glycolate <=> Glyoxylate. Glycolate + Oxygen <=> Glyoxylate + Hydrogen peroxide (R00475, EC 1.1.3.15). Catalysed by glycolate dehydrogenase FAD-linked subunit: C5O27_07000.
Glycolate <=> Glyoxylate. Glycolate + Acceptor <=> Glyoxylate + Reduced acceptor (R00476, EC 1.1.99.14). Catalysed by glycolate dehydrogenase FAD-linked subunit: C5O27_07000.
Succinate <=> Succinyl-CoA. Succinyl-CoA + Acetate <=> Acetyl-CoA + Succinate (R10343, EC 2.8.3.18). Catalysed by succinyl-CoA:acetate CoA-transferase: C5O27_15775.
(S)-Malate <=> Glyoxylate. (S)-Malate + CoA <=> Acetyl-CoA + H2O + Glyoxylate (R00472, EC 2.3.3.9). Catalysed by malate synthase: C5O27_16805.
Pyruvate <=> Phosphoenolpyruvate. ATP + Pyruvate <=> ADP + Phosphoenolpyruvate (R00200, EC 2.7.1.40). Catalysed by pyruvate kinase: C5O27_11765, pyk (C5O27_17840).
Phosphoenolpyruvate <=> Enolpyruvoyl-2-diphospho-5'-guanosine. Phosphoenolpyruvate + GTP <=> Enolpyruvoyl-2-diphospho-5'-guanosine + Diphosphate (R12646, EC 2.7.7.105). Catalysed by 2-phospho-L-lactate/phosphoenolpyruvate guanylyltransferase: cofC.
Enolpyruvoyl-2-diphospho-5'-guanosine + 7,8-Didemethyl-8-hydroxy-5-deazariboflavin <=> Dehydro coenzyme F420-0. Enolpyruvoyl-2-diphospho-5'-guanosine + 7,8-Didemethyl-8-hydroxy-5-deazariboflavin <=> GMP + Dehydro coenzyme F420-0 (R12648, EC 2.7.8.28). Catalysed by LPPG:FO 2-phospho-L-lactate transferase: C5O27_11010.
Dehydro coenzyme F420-0 <=> Coenzyme F420-0. Coenzyme F420-0 + FMN <=> Dehydro coenzyme F420-0 + Reduced FMN (R12720, EC 1.3.8.17). Catalysed by dehydro coenzyme F420 reductase / coenzyme F420-0:L-glutamate ligase / coenzyme F420-1:gamma-L-glutamate ligase: C5O27_11005.
Pyruvate <=> Acetyl-CoA. Pyruvate + CoA + NAD+ <=> Acetyl-CoA + CO2 + NADH + H+ (R00209, EC 1.2.1.104). Catalysed by pyruvate dehydrogenase E1 component: C5O27_00260, aceE (C5O27_12005); dihydrolipoyl dehydrogenase: lpdA (C5O27_01575); pyruvate dehydrogenase E2 component (dihydrolipoyllysine-residue acetyltransferase): sucB (C5O27_12185).
Succinate semialdehyde <=> Succinate. Succinate semialdehyde + NAD+ + H2O <=> Succinate + NADH + H+ (R00713, EC 1.2.1.16). Catalysed by succinate-semialdehyde dehydrogenase / glutarate-semialdehyde dehydrogenase: C5O27_00085, C5O27_04000, C5O27_07695, C5O27_16510.
Succinate semialdehyde <=> Succinate. Succinate semialdehyde + NADP+ + H2O <=> Succinate + NADPH + H+ (R00714, EC 1.2.1.16, 1.2.1.79). Catalysed by succinate-semialdehyde dehydrogenase / glutarate-semialdehyde dehydrogenase: C5O27_00085, C5O27_04000, C5O27_07695, C5O27_16510.
(S)-3-Hydroxybutanoyl-CoA <=> Acetoacetyl-CoA. (S)-3-Hydroxybutanoyl-CoA + NADP+ <=> Acetoacetyl-CoA + NADPH + H+ (R01976, EC 1.1.1.157). Catalysed by 3-hydroxybutyryl-CoA dehydrogenase: C5O27_01490, C5O27_07535.
4-Methylcatechol <=> 3-Methyl-cis,cis-hexadienedioate. 4-Methylcatechol + Oxygen <=> 3-Methyl-cis,cis-hexadienedioate (R05299, EC 1.13.11.1). Catalysed by catechol 1,2-dioxygenase: catA.
Oxaloacetate <=> Phosphoenolpyruvate. GTP + Oxaloacetate <=> GDP + Phosphoenolpyruvate + CO2 (R00431, EC 4.1.1.32). Catalysed by phosphoenolpyruvate carboxykinase (GTP): C5O27_06265.
Oxaloacetate <=> Phosphoenolpyruvate. ITP + Oxaloacetate <=> IDP + Phosphoenolpyruvate + CO2 (R00726, EC 4.1.1.32). Catalysed by phosphoenolpyruvate carboxykinase (GTP): C5O27_06265.
Adipyl-CoA <=> 5-Carboxy-2-pentenoyl-CoA. Adipyl-CoA + FAD <=> 5-Carboxy-2-pentenoyl-CoA + FADH2 (R06943, EC 1.3.99.-). Catalysed by acyl-CoA dehydrogenase: C5O27_20255.
L-Glutamate <=> L-Glutamine. 2 L-Glutamate + NADP+ <=> L-Glutamine + 2-Oxoglutarate + NADPH + H+ (R00114, EC 1.4.1.13). Catalysed by glutamate synthase (NADPH) large chain: C5O27_04035, C5O27_17850; glutamate synthase (NADPH) small chain: gltD.
L-Glutamate <=> 2-Oxoglutarate. L-Glutamate + NAD+ + H2O <=> 2-Oxoglutarate + Ammonia + NADH + H+ (R00243, EC 1.4.1.2). Catalysed by glutamate dehydrogenase: C5O27_12885.
2-Oxoglutarate <=> Succinyl-CoA. 2-Oxoglutarate + CoA + NAD+ <=> Succinyl-CoA + CO2 + NADH + H+ (R08549, EC 1.2.1.105). Catalysed by dihydrolipoyl dehydrogenase: lpdA; multifunctional 2-oxoglutarate metabolism enzyme: kgd (C5O27_18525).
L-Glutamate <=> 4-Aminobutanoate. L-Glutamate <=> 4-Aminobutanoate + CO2 (R00261, EC 4.1.1.15). Catalysed by glutamate decarboxylase: C5O27_03105.
4-Aminobutanoate <=> Succinate semialdehyde. 4-Aminobutanoate + 2-Oxoglutarate <=> Succinate semialdehyde + L-Glutamate (R01648, EC 2.6.1.19). Catalysed by 4-aminobutyrate aminotransferase: C5O27_07705.
L-Glutamate <=> L-Glutamyl-tRNA(Glu). tRNA(Glu) + L-Glutamate + ATP <=> L-Glutamyl-tRNA(Glu) + Diphosphate + AMP (R05578, EC 6.1.1.17). Catalysed by glutamyl-tRNA synthetase: C5O27_03060, C5O27_11375.
L-Glutamyl-tRNA(Glu) <=> (S)-4-Amino-5-oxopentanoate. L-Glutamyl-tRNA(Glu) + NADPH + H+ <=> (S)-4-Amino-5-oxopentanoate + tRNA(Glu) + NADP+ (R04109, EC 1.2.1.70). Catalysed by glutamyl-tRNA reductase: C5O27_00240.
(S)-4-Amino-5-oxopentanoate <=> 5-Aminolevulinate. 5-Aminolevulinate <=> (S)-4-Amino-5-oxopentanoate (R02272, EC 5.4.3.8). Catalysed by glutamate-1-semialdehyde 2,1-aminomutase: hemL (C5O27_00075).
5-Aminolevulinate <=> Porphobilinogen. 2 5-Aminolevulinate <=> Porphobilinogen + 2 H2O (R00036, EC 4.2.1.24). Catalysed by porphobilinogen synthase: C5O27_00225.
Porphobilinogen <=> Hydroxymethylbilane. 4 Porphobilinogen + H2O <=> Hydroxymethylbilane + 4 Ammonia (R00084, EC 2.5.1.61). Catalysed by hydroxymethylbilane synthase: C5O27_00235.
Hydroxymethylbilane <=> Uroporphyrinogen III. Hydroxymethylbilane <=> Uroporphyrinogen III + H2O (R03165, EC 4.2.1.75). Catalysed by uroporphyrinogen-III synthase: C5O27_09980; uroporphyrinogen III methyltransferase / synthase: C5O27_00230.
Uroporphyrinogen III <=> Precorrin 2. 2 S-Adenosyl-L-methionine + Uroporphyrinogen III <=> 2 S-Adenosyl-L-homocysteine + Precorrin 2 (R03194, EC 2.1.1.107). Catalysed by uroporphyrin-III C-methyltransferase / precorrin-2 dehydrogenase / sirohydrochlorin ferrochelatase: cobA (C5O27_13510); uroporphyrinogen III methyltransferase / synthase: C5O27_00230.
Precorrin 2 <=> Sirohydrochlorin. Precorrin 2 + NAD+ <=> Sirohydrochlorin + NADH + H+ (R03947, EC 1.3.1.76). Catalysed by uroporphyrin-III C-methyltransferase / precorrin-2 dehydrogenase / sirohydrochlorin ferrochelatase: cobA.
Isocitrate <=> Glyoxylate. Isocitrate <=> Succinate + Glyoxylate (R00479, EC 4.1.3.1). Catalysed by isocitrate/methylisocitrate lyase: C5O27_01495.
3-Phospho-D-glycerate <=> 3-Phosphonooxypyruvate. 3-Phospho-D-glycerate + NAD+ <=> 3-Phosphonooxypyruvate + NADH + H+ (R01513, EC 1.1.1.95). Catalysed by D-3-phosphoglycerate dehydrogenase / 2-oxoglutarate reductase: C5O27_11350.
